P3_C11 (Mvgnu/glyclact): Lipids
Organism: an organism or community that the file does not name
5 reactions and 5 genes.
The model file names no subsystems; reactions are grouped by the subsystem or pathway that their identifiers have in BiGG, VMH, KEGG or MetaCyc, so a group may be only a fragment of its pathway.

1. Acetyl CoA C acyltransferase  decanoyl CoA, EC 2.3.1.16
   Acetyl-CoA + Decanoyl CoA ⇌ 3-Oxododecanoyl-CoA + Coenzyme A  (cytosol)

2. Acyl CoA dehydrogenase  2 methylbutnoyl CoA, EC 1.3.99.2
   2 2-Methylbutanoyl-CoA + O2 → 2 Trans-2-Methylbut-2-enoyl-CoA + 2 H2O  (cytosol)
   Genes: FEBAMMCA_00545 or FEBAMMCA_00714

3. Acyl CoA dehydrogenase  decanoyl CoA, EC 1.3.99.3
   Decanoyl CoA + Nicotinamide adenine dinucleotide ⇌ Trans-Dec-2-enoyl-CoA + H+ + Nicotinamide adenine dinucleotide - reduced  (cytosol)
   Genes: FEBAMMCA_00545

4. Acyl-CoA dehydrogenase (hexadecanoyl-CoA)
   Nicotinamide adenine dinucleotide + Palmitoyl-CoA (n-C16:0CoA) ⇌ H+ + Trans-Hexadec-2-enoyl-CoA + Nicotinamide adenine dinucleotide - reduced  (cytosol)
   Genes: FEBAMMCA_00545

5. B-ketoacyl synthetase (n-C14:0), EC 2.3.1.41
   Acetyl-CoA + 17 H+ + 6 Malonyl CoA + 12 Nicotinamide adenine dinucleotide phosphate - reduced → 6 CO2 + 7 Coenzyme A + 5 H2O + 12 Nicotinamide adenine dinucleotide phosphate + Tetradecanoate (n-C14:0)  (cytosol)
   Genes: (FEBAMMCA_00827 and FEBAMMCA_02151) or (FEBAMMCA_00198 and FEBAMMCA_00827 and FEBAMMCA_02151)